312175.13 (emmamglass/PATHGENN): Pyrimidine metabolism
Organism: Leptospira interrogans serovar Bataviae
63 reactions and 37 genes.
The model file names no subsystems; reactions are grouped by the subsystem or pathway that their identifiers have in BiGG, VMH, KEGG or MetaCyc, so a group may be only a fragment of its pathway.
Gene identifiers with a prefix, such as amyt:AMYT_0392, appear to be sequence matches in KEGG and can belong to other species.

1. 3-Hydroxypropionate:Nadp+ Oxidoreductase, EC 1.1.1.-, 1.1.1.298
   Hydracrylic acid + NADP ⇌ 3-Oxopropanoate + NADPH + H+  (cytosol)
   Genes: amyt:AMYT_0392

2. CARBPSYN-RXN, EC 6.3.5.5
   H2O + 2 ATP + L-Glutamine + H2CO3 → Carbamoylphosphate + 2 ADP + Phosphate + L-Glutamate + 2 H+  (cytosol)
   Genes: lic:LIC_12466 or haxi:HAALTHF_04080n or ctc:CTC_01706 or lil:LA_0727

3. ASPCARBTRANS-RXN, EC 2.1.3.2
   L-Aspartate + Carbamoylphosphate → N-Carbamoyl-L-aspartate + Phosphate + H+  (cytosol)
   Genes: lil:LA_0778

4. Dihydroorotase, EC 3.5.2.3
   H+ + N-Carbamoyl-L-aspartate ⇌ H2O + S-Dihydroorotate  (cytosol)
   Genes: lil:LA_3636

5. (S)-Dihydroorotate:Nad+ Oxidoreductase, EC 1.3.1.14, 1.3.3.2
   S-Dihydroorotate + NAD ⇌ Orotate + NADH + H+  (cytosol)
   Genes: afu:AF_0745

6. (S)-dihydroorotate:quinone oxidoreductase, EC 1.3.5.2
   S-Dihydroorotate + Chinone ⇌ Orotate + Quinol  (cytosol)
   Genes: lil:LA_4290

7. OPRT, EC 2.4.2.10
   PPi + H+ + Orotidylic acid ⇌ PRPP + Orotate  (cytosol)
   Genes: lil:LA_2988

8. 5-Methylcytosine aminohydrolase, EC 3.5.4.1
   5-Methylcytosine + H2O + H+ ⇌ Thymine + NH3  (cytosol)
   Genes: lil:LA_4330

9. Thymidine:Phosphate Deoxy-Alpha-D-Ribosyltransferase, EC 2.4.2.2, 2.4.2.4
   Phosphate + Thymidine ⇌ deoxyribose-1-phosphate + Thymine  (cytosol)
   Genes: lil:LA_0973

10. Cytosine aminohydrolase, EC 3.5.4.1
   Cytosine + H2O + H+ → Uracil + NH3  (cytosol)
   Genes: lil:LA_4330

11. Uridine:Phosphate Alpha-D-Ribosyltransferase, EC 2.4.2.2, 2.4.2.3
   Phosphate + Uridine ⇌ Uracil + Ribose 1-phosphate  (cytosol)
   Genes: lil:LA_0973

12. Cytidine:orthophosphate alpha-D-ribosyltransferase, EC 2.4.2.2
   Cytosine + Ribose 1-phosphate → Phosphate + Cytidine  (cytosol)
   Genes: lil:LA_0973

13. Cytidine Deaminase, EC 3.5.4.5
   Cytidine + H2O + H+ ⇌ Uridine + NH3  (cytosol)
   Genes: dau:Daud_2046

14. ITP:uridine 5'-phosphotransferase, EC 2.7.1.48
   ITP + Uridine ⇌ H+ + IDP + UMP  (cytosol)
   Genes: tpx:Turpa_2698 or dfs:HGD76_05400

15. ITP:cytidine 5'-phosphotransferase, EC 2.7.1.48
   ITP + Cytidine ⇌ CMP + H+ + IDP  (cytosol)
   Genes: tpx:Turpa_2698 or dfs:HGD76_05400

16. dUTP:uridine 5'-phosphotransferase, EC 2.7.1.48
   dUTP + Uridine ⇌ H+ + UMP + dUDP  (cytosol)
   Genes: tpx:Turpa_2698 or dfs:HGD76_05400

17. dGTP:uridine 5'-phosphotransferase, EC 2.7.1.48
   dGTP + Uridine ⇌ H+ + UMP + dGDP  (cytosol)
   Genes: tpx:Turpa_2698 or dfs:HGD76_05400

18. GTP:uridine 5'-phosphotransferase, EC 2.7.1.48
   GTP + Uridine ⇌ GDP + H+ + UMP  (cytosol)
   Genes: tpx:Turpa_2698 or dfs:HGD76_05400

19. UTP:uridine 5'-phosphotransferase, EC 2.7.1.48
   UTP + Uridine ⇌ UDP + H+ + UMP  (cytosol)
   Genes: tpx:Turpa_2698 or dfs:HGD76_05400

20. dCTP:uridine 5'-phosphotransferase, EC 2.7.1.48
   Uridine + dCTP ⇌ H+ + UMP + dCDP  (cytosol)
   Genes: tpx:Turpa_2698 or dfs:HGD76_05400

21. dTTP:uridine 5'-phosphotransferase, EC 2.7.1.48
   Uridine + TTP ⇌ H+ + UMP + dTDP  (cytosol)
   Genes: tpx:Turpa_2698 or dfs:HGD76_05400

22. ATP:uridine 5'-phosphotransferase, EC 2.7.1.48
   ATP + Uridine ⇌ ADP + H+ + UMP  (cytosol)
   Genes: tpx:Turpa_2698 or dfs:HGD76_05400

23. dATP:uridine 5'-phosphotransferase, EC 2.7.1.48
   dATP + Uridine ⇌ H+ + UMP + dADP  (cytosol)
   Genes: tpx:Turpa_2698 or dfs:HGD76_05400

24. Ump Kinase, EC 2.7.4.14, 2.7.4.22, 2.7.4.4
   ATP + H+ + UMP ⇌ ADP + UDP  (cytosol)
   Genes: lil:LA_3296 or lil:LA_1259

25. Rxnqt-4150, EC 3.1.3.5
   H2O + UMP → Phosphate + Uridine  (cytosol)
   Genes: lil:LA_3874 or pib:BBD41_29180

26. dATP:cytidine 5'-phosphotransferase, EC 2.7.1.48
   dATP + Cytidine ⇌ CMP + H+ + dADP  (cytosol)
   Genes: tpx:Turpa_2698 or dfs:HGD76_05400

27. dTTP:cytidine 5'-phosphotransferase, EC 2.7.1.48
   TTP + Cytidine ⇌ dTDP + CMP + H+  (cytosol)
   Genes: tpx:Turpa_2698 or dfs:HGD76_05400

28. Thymidylate Kinase, EC 2.7.4.12, 2.7.4.13, 2.7.4.9
   dTMP + ATP + H+ ⇌ ADP + dTDP  (cytosol)
   Genes: lil:LA_0806

29. Dtdp Phosphotransferase, EC 2.7.4.6
   ATP + dTDP ⇌ ADP + TTP  (cytosol)
   Genes: lil:LA_4168

30. 2'-Deoxycytidine diphosphate:oxidized-thioredoxin 2'-oxidoreductase, EC 1.17.4.1
   CDP + trdrd ⇌ dCDP + H2O + trdox  (cytosol)
   Genes: lie:LIF_A1928

31. dCTP:cytidine 5'-phosphotransferase, EC 2.7.1.48
   dCTP + Cytidine ⇌ CMP + H+ + dCDP  (cytosol)
   Genes: tpx:Turpa_2698 or dfs:HGD76_05400

32. Dcdp Phosphotransferase, EC 2.7.4.6
   ATP + dCDP ⇌ ADP + dCTP  (cytosol)
   Genes: lil:LA_4168

33. Dctp Deaminase, EC 3.5.4.13
   H2O + H+ + dCTP ⇌ NH3 + dUTP  (cytosol)
   Genes: lil:LA_0072

34. dUTP:cytidine 5'-phosphotransferase, EC 2.7.1.48
   dUTP + Cytidine ⇌ CMP + H+ + dUDP  (cytosol)
   Genes: tpx:Turpa_2698 or dfs:HGD76_05400

35. 2'-Deoxyuridine 5'-diphosphate:oxidized-thioredoxin, EC 1.17.4.1
   UDP + trdrd ⇌ dUDP + H2O + trdox  (cytosol)
   Genes: lie:LIF_A1928

36. ATP:dUMP phosphotransferase, EC 2.7.4.4, 2.7.4.9
   dUMP + ATP + H+ ⇌ ADP + dUDP  (cytosol)
   Genes: lil:LA_0806

37. Dudp Phosphotransferase, EC 2.7.4.6
   ATP + dUDP ⇌ ADP + dUTP  (cytosol)
   Genes: lil:LA_4168

38. Dutp Pyrophosphatase, EC 3.6.1.19, 3.6.1.23
   H2O + dUTP → PPi + 2 H+ + dUMP  (cytosol)
   Genes: lil:LA_1119 or lil:LA_3666

39. 5'-Nucleotidase (Dump), EC 3.1.3.5
   H2O + dUMP → Phosphate + Deoxyuridine  (cytosol)
   Genes: lil:LA_3874 or pib:BBD41_29180

40. Deoxycytidine aminohydrolase, EC 3.5.4.14, 3.5.4.5
   Deoxycytidine + H2O + H+ ⇌ Deoxyuridine + NH3  (cytosol)
   Genes: dau:Daud_2046

41. 5,10-Methylenetetrahydrofolate:dUMP C-methyltransferase, EC 2.1.1.45
   5-10-Methylenetetrahydrofolate + dUMP → dTMP + Dihydrofolate  (cytosol)
   Genes: lil:LA_0789

42. 5'-nucleotidase (dTMP), EC 3.1.3.35, 3.1.3.5
   H2O + dTMP → Thymidine + Phosphate  (cytosol)
   Genes: lil:LA_3874 or pib:BBD41_29180

43. 5,10-Methylenetetrahydrofolate,Nadph:Dump C-Methyltransferase, EC 2.1.1.148
   5-10-Methylenetetrahydrofolate + dUMP + FADH2 ⇌ FAD + Tetrahydrofolate + dTMP  (cytosol)
   Genes: cpas:Clopa_4535

44. Thioredoxin Reductase (Nadph), EC 1.6.4.5, 1.8.1.9
   trdox + NADPH + H+ ⇌ trdrd + NADP  (cytosol)
   Genes: lic:LIC_11470 or ssan:NX02_08950 or sali:L593_11230 or mjl:Mjls_5689 or bgf:BC1003_5327

45. Cytidylate Kinase, EC 2.7.4.14, 2.7.4.25
   ATP + H+ + dCMP ⇌ ADP + dCDP  (cytosol)
   Genes: lil:LA_1259

46. dGTP:cytidine 5'-phosphotransferase, EC 2.7.1.48
   dGTP + Cytidine ⇌ CMP + H+ + dGDP  (cytosol)
   Genes: tpx:Turpa_2698 or dfs:HGD76_05400

47. UTP:cytidine 5'-phosphotransferase, EC 2.7.1.48
   UTP + Cytidine ⇌ UDP + CMP + H+  (cytosol)
   Genes: tpx:Turpa_2698 or dfs:HGD76_05400

48. ATP:cytidine 5'-phosphotransferase, EC 2.7.1.-, 2.7.1.213, 2.7.1.48
   ATP + Cytidine ⇌ ADP + CMP + H+  (cytosol)
   Genes: tpx:Turpa_2698 or dfs:HGD76_05400

49. GTP:cytidine 5'-phosphotransferase, EC 2.7.1.-, 2.7.1.48
   GTP + Cytidine ⇌ GDP + CMP + H+  (cytosol)
   Genes: tpx:Turpa_2698 or dfs:HGD76_05400

50. ATP:UDP phosphotransferase, EC 2.7.4.6
   ATP + UDP ⇌ ADP + UTP  (cytosol)
   Genes: lil:LA_4168

51. CTP synthase, EC 6.3.4.2
   UTP + H2O + ATP + L-Glutamine → ADP + Phosphate + L-Glutamate + CTP + 2 H+  (cytosol)
   Genes: lil:LA_2409 or hhm:BN341_18130

52. ATP:CDP phosphotransferase, EC 2.7.4.6
   ATP + CDP ⇌ ADP + CTP  (cytosol)
   Genes: lil:LA_4168

53. CTP aminohydrolase, EC 3.5.4.13
   H2O + CTP + H+ ⇌ NH3 + UTP  (cytosol)
   Genes: lil:LA_0072

54. Utp:Ammonia Ligase (Adp-Forming), EC 6.3.4.2
   ATP + NH3 + UTP → ADP + Phosphate + CTP + 2 H+  (cytosol)
   Genes: lil:LA_2409 or hhm:BN341_18130

55. Ctp Diphosphohydrolase (Diphosphate-Forming), EC 3.6.1.-, 3.6.1.65, 3.6.1.8
   CTP + H2O → PPi + CMP + 2 H+  (cytosol)
   Genes: pdag:4362423_01603

56. Uridine triphosphate pyrophosphohydrolase, EC 3.6.1.19, 3.6.1.8
   H2O + UTP → PPi + 2 H+ + UMP  (cytosol)
   Genes: pdag:4362423_01603

57. Atp:2'-Deoxy-5-Hydroxymethylcytidine-5'-Diphosphate Phosphotransferase, EC 2.7.4.6
   2'-Deoxy-5-hydroxymethylcytidine-5'-diphosphate + ATP ⇌ 2'-Deoxy-5-hydroxymethylcytidine-5'-triphosphate + ADP  (cytosol)
   Genes: lil:LA_4168

58. 5'-Nucleotidase (Dcmp), EC 3.1.3.-, 3.1.3.5
   dCMP + H2O → Phosphate + Deoxycytidine  (cytosol)
   Genes: lil:LA_3874 or pib:BBD41_29180

59. Cytidine-5'-Monophosphate Phosphohydrolase, EC 3.1.3.5, 3.1.3.91
   H2O + CMP → Phosphate + Cytidine  (cytosol)
   Genes: lil:LA_3874 or pib:BBD41_29180

60. ODCase, EC 4.1.1.23
   Orotidylic acid + H+ → CO2 + UMP  (cytosol)
   Genes: lis:LIL_20251

61. Cytidylate Kinase, EC 2.7.4.14, 2.7.4.25
   ATP + CMP + H+ ⇌ ADP + CDP  (cytosol)
   Genes: lil:LA_1259

62. Udpglucose Pyrophosphohydrolase, EC 3.6.1.45, 3.6.1.8, 3.6.1.9
   H2O + UDP-glucose → 2 H+ + Glucose-1-phosphate + UMP  (cytosol)
   Genes: pdag:4362423_01603

63. P1,P4-Bis(5'-Uridyl)-Tetraphosphate Uridylohydrolase, EC 3.6.1.17
   UppppU + H2O → UTP + H+ + UMP  (cytosol)
   Genes: bih:BIP78_1315

Genes: dau:Daud_2046, amyt:AMYT_0392, lic:LIC_12466, haxi:HAALTHF_04080n, ctc:CTC_01706, lil:LA_0727, lil:LA_2409, hhm:BN341_18130, lil:LA_4330, lic:LIC_11470, ssan:NX02_08950, sali:L593_11230, mjl:Mjls_5689, bgf:BC1003_5327, lie:LIF_A1928, tpx:Turpa_2698, dfs:HGD76_05400, afu:AF_0745, lil:LA_0806, lil:LA_4168, lil:LA_3296, lil:LA_1259, lil:LA_3874, pib:BBD41_29180, lis:LIL_20251, lil:LA_0789, lil:LA_4290, lil:LA_0778, lil:LA_2988, lil:LA_3636, lil:LA_0072, lil:LA_1119, lil:LA_3666, pdag:4362423_01603, bih:BIP78_1315, lil:LA_0973, cpas:Clopa_4535